One subsystem of complete metabolite info (LewisLabUCSD/celegans_reconciliation), a genome-scale metabolic model of an organism or community that the file does not name: 8 reactions and 6 genes.

1. RXN909_326_m, EC 1.3.1.38
   NADP+ [nucleus] + trans-Dec-2-enoyl-CoA [cytosol] → H+ [cytosol] + NADPH [mitochondrion] + decanoyl-CoA [cytosol]
   Genes: (Y48A6B.9) or (mecr-1)
   Note: proteins: Y48A6B.9, W09H1.5

2. RXN909_328_m, EC 1.3.1.38
   NADP+ [nucleus] + trans-Tetradec-2-enoyl-CoA [mitochondrion] → H+ [cytosol] + NADPH [mitochondrion] + myristoyl-CoA [cytosol]
   Genes: (Y48A6B.9) or (mecr-1)
   Note: proteins: Y48A6B.9, W09H1.5

3. RXN909_324_m, EC 1.3.1.38
   NADP+ [nucleus] + trans-Hex-2-enoyl-CoA [mitochondrion] → H+ [cytosol] + NADPH [mitochondrion] + hexanoyl-CoA [cytosol]
   Genes: (Y48A6B.9) or (mecr-1)
   Note: proteins: Y48A6B.9, W09H1.5

4. RXN909_329_m, EC 1.3.1.38
   NADP+ [nucleus] + trans-hexadec-2-enoyl-CoA [cytosol] → H+ [cytosol] + NADPH [mitochondrion] + palmitoyl-CoA [cytosol]
   Genes: (Y48A6B.9) or (mecr-1)
   Note: proteins: Y48A6B.9, W09H1.5

5. palmitoyl[protein] hydrolase, EC 3.1.2.22
   H2O [mitochondrion] + palmitoyl-CoA [extracellular space] → CoA [mitochondrion] + palmitate [nucleus]
   Genes: (ppt-1) or (T05E7.1) or (K05B2.4) or (W03D8.8)
   Note: proteins: F44C4.5, T05E7.1, K05B2.4, W03D8.8

6. palmitoyl[protein] hydrolase, EC 3.1.2.22
   H2O [cytosol] + palmitoyl-CoA [nucleus] → CoA [nucleus] + palmitate [nucleus]
   Genes: (ppt-1) or (T05E7.1) or (K05B2.4) or (W03D8.8)
   Note: proteins: F44C4.5, T05E7.1, K05B2.4, W03D8.8

7. RXN909_327_m, EC 1.3.1.38
   NADP+ [nucleus] + 2-trans-dodecenoyl-CoA [cytosol] → H+ [cytosol] + NADPH [mitochondrion] + lauroyl-CoA [cytosol]
   Genes: (Y48A6B.9) or (mecr-1)
   Note: proteins: Y48A6B.9, W09H1.5

8. RXN909_325_m, EC 1.3.1.38
   NADP+ [nucleus] + trans-Oct-2-enoyl-CoA [mitochondrion] → H+ [cytosol] + NADPH [mitochondrion] + octanoyl-CoA [nucleus]
   Genes: (Y48A6B.9) or (mecr-1)
   Note: proteins: Y48A6B.9, W09H1.5

Genes: Y48A6B.9, mecr-1, ppt-1, T05E7.1, K05B2.4, W03D8.8

Subsystem: Fatty acid Elongation